Lactobacillus reuteri strain 103p (Tjmoutinho/Lactobacillus): Retinol metabolism
Organism: Limosilactobacillus reuteri
4 reactions and 5 genes.
The model file names no subsystems; reactions are grouped by the subsystem or pathway that their identifiers have in BiGG, VMH, KEGG or MetaCyc, so a group may be only a fragment of its pathway.

1. Palmitoyl-CoA:retinol O-acyltransferase (rxn01701_c), EC 2.3.1.76
   Palmitoyl-CoA + Retinol <-> CoA + Retinol palmitate  (cytosol)
   Genes: 1598_._345_._peg_._581

2. Acyl-CoA:retinol O-acyltransferase (rxn06160_c), EC 2.3.1.76
   Retinol + Acyl-CoA <-> CoA + H+ + Retinyl ester  (cytosol)
   Genes: 1598_._345_._peg_._581

3. Retinol:NAD+ oxidoreductase (rxn01530_c), EC 1.1.1.1, 1.1.1.105
   NAD + Retinol <-> NADH + H+ + Retinal  (cytosol)
   Genes: 1598_._345_._peg_._1322 or 1598_._345_._peg_._1369 or 1598_._345_._peg_._1438 or 1598_._345_._peg_._368

4. Palmitoyl-CoA:retinol O-acyltransferase (rxn11892_c), EC 2.3.1.76
   Palmitoyl-CoA + 11-cis-Retinol <-> CoA + 11-cis-Retinyl palmitate  (cytosol)
   Genes: 1598_._345_._peg_._581

Genes: 1598_._345_._peg_._581, 1598_._345_._peg_._1322, 1598_._345_._peg_._1369, 1598_._345_._peg_._1438, 1598_._345_._peg_._368